Bacteroides caccae ATCC 43185 (cgj-tang/MAMBO_MCMC_run): Histidine metabolism
Organism: Bacteroides caccae ATCC 43185
12 reactions and 9 genes.
The model file names no subsystems; reactions are grouped by the subsystem or pathway that their identifiers have in BiGG, VMH, KEGG or MetaCyc, so a group may be only a fragment of its pathway.

- Water + L-Histidinol phosphate → L-Histidinol + hydrogenphosphate in the cytosol. histidinol-phosphatase (EC 3.1.3.15), encoded by 411901.7.peg.2086.
- Water + L-Histidinol + 2 Nicotinamide adenine dinucleotide → 3 proton + L-histidine + 2 Nicotinamide adenine dinucleotide - reduced in the cytosol. histidinol dehydrogenase (EC 1.1.1.23), encoded by 411901.7.peg.2084.
- L-histidine → Ammonium + Urocanate in the cytosol. histidase (EC 4.3.1.3), encoded by 0000000.0.peg.225.
- L-Histidinol + Nicotinamide adenine dinucleotide ⇌ proton + L-Histidinal + Nicotinamide adenine dinucleotide - reduced in the cytosol. L-histidinol:NAD+ oxidoreductase, encoded by 0000000.0.peg.2084.
- Water + L-Histidinal + Nicotinamide adenine dinucleotide → 2 proton + L-histidine + Nicotinamide adenine dinucleotide - reduced in the cytosol. L-histidinal:NAD+ oxidoreductase, encoded by 0000000.0.peg.2084.
- ATP + alpha-D-Ribose 5-phosphate ⇌ AMP + proton + 5-Phospho-alpha-D-ribose 1-diphosphate in the cytosol. phosphoribosylpyrophosphate synthetase (EC 2.7.6.1), encoded by 0000000.0.peg.639.
- ATP + 5-Phospho-alpha-D-ribose 1-diphosphate → Diphosphate + 1-(5-Phosphoribosyl)-ATP in the cytosol. ATP phosphoribosyltransferase (EC 2.4.2.17), encoded by 411901.7.peg.2083.
- Water + 1-(5-Phosphoribosyl)-ATP → proton + Diphosphate + 1-(5-Phosphoribosyl)-AMP in the cytosol. phosphoribosyl-ATP pyrophosphatase (EC 3.6.1.31), encoded by 0000000.0.peg.2356.
- Water + 1-(5-Phosphoribosyl)-AMP → 1-(5-Phosphoribosyl)-5-[(5-phosphoribosylamino)methylideneamino]imidazole-4-carboxamide in the cytosol. phosphoribosyl-AMP cyclohydrolase (EC 3.5.4.19), encoded by 0000000.0.peg.2356.
- 1-(5-Phosphoribosyl)-5-[(5-phosphoribosylamino)methylideneamino]imidazole-4-carboxamide ⇌ 5-[(5-phospho-1-deoxyribulos-1-ylamino)methylideneamino]-1-(5-phosphoribosyl)imidazole-4-carboxamide in the cytosol. 1-(5-phosphoribosyl)-5-[(5-phosphoribosylamino)methylideneamino)imidazole-4-carboxamide isomerase (EC 5.3.1.16), encoded by 0000000.0.peg.2354.
- L-glutamine + 5-[(5-phospho-1-deoxyribulos-1-ylamino)methylideneamino]-1-(5-phosphoribosyl)imidazole-4-carboxamide → 5-Amino-1-(5-Phospho-D-ribosyl)imidazole-4-carboxamide + D-erythro-1-(Imidazol-4-yl)glycerol 3-phosphate + L-glutamate(1-) + proton in the cytosol. Imidazole-glycerol-3-phosphate synthase (EC 2.4.2.-), encoded by 411901.7.peg.2353.
- D-erythro-1-(Imidazol-4-yl)glycerol 3-phosphate → Water + 3-(Imidazol-4-yl)-2-oxopropyl phosphate in the cytosol. imidazoleglycerol-phosphate dehydratase (EC 4.2.1.19), encoded by 411901.7.peg.2086.